A KEGG organism pathway
Organism: Yersinia pseudotuberculosis MD67 (Prokaryotes > Bacteria > Enterobacteria > Yersinia)
The steps and any description are KEGG's general ones. This genome's genes are matched to them by orthology.

[Reactions]
- Trinitrotoluene => 4-Hydroxylamino-2,6-dinitrotoluene. Trinitrotoluene + 2 NADPH + 2 H+ <=> 4-Hydroxylamino-2,6-dinitrotoluene + 2 NADP+ + H2O (R08014, EC 1.-.-.-). Catalysed by N-ethylmaleimide reductase: BZ21_1575, BZ21_470.
- Trinitrotoluene => 4-Hydroxylamino-2,6-dinitrotoluene. Trinitrotoluene + 2 NADH + 2 H+ <=> 4-Hydroxylamino-2,6-dinitrotoluene + 2 NAD+ + H2O (R08017, EC 1.-.-.-). Catalysed by N-ethylmaleimide reductase: BZ21_1575, BZ21_470.
- Trinitrotoluene => 2-Hydroxylamino-4,6-dinitrotoluene. Trinitrotoluene + 2 NADH + 2 H+ <=> 2-Hydroxylamino-4,6-dinitrotoluene + 2 NAD+ + H2O (R08042, EC 1.-.-.-). Catalysed by N-ethylmaleimide reductase: BZ21_1575, BZ21_470.

This pathway is Nitrotoluene degradation - Yersinia pseudotuberculosis MD67.
KEGG pathway ypu00633
Class: Metabolism > Xenobiotics biodegradation and metabolism
